# 2-Oxocarboxylic acid metabolism - Aedes albopictus (Asian tiger mosquito)
KEGG pathway aalb01210
Organism: Aedes albopictus (Asian tiger mosquito) (Eukaryotes > Animals > Insects > Diptera)
Derived from the reference map by orthology, which does not show that the pathway is active here.
Class: Pathway map

2-Oxocarboxylic acids, also called 2-oxo acids and alpha-keto acids, are the most elementary set of metabolites that includes pyruvate (2-oxopropanoate), 2-oxobutanoate, oxaloacetate (2-oxosuccinate) and 2-oxoglutarate. This diagram illustrates the architecture of chain extension and modification reaction modules for 2-oxocarboxylic acids. The chain extension module RM001 is a tricarboxylic pathway where acetyl-CoA derived carbon is used to extend the chain length by one. The chain modification modules RM002 (including RM032) and RM033, together with a reductive amination step (RC00006 or RC00036), generate basic and branched-chain amino acids, respectively. The modification module RM030 is used in the biosynthesis of glucosinolates, a class of plant secondary metabolites, for conversion to oxime followed by addition of thio-glucose moiety. Furthermore, the chain extension from 2-oxoadipate to 2-oxosuberate is followed by coenzyme B biosynthesis in methonogenic archaea.

## Citrate cycle, first carbon oxidation, oxaloacetate => 2-oxoglutarate (module M00010, complete in this genome)
1. Oxaloacetate + Acetyl-CoA => Citrate. Citrate + CoA <=> Acetyl-CoA + H2O + Oxaloacetate (R00351, EC 2.3.3.1). Catalysed by citrate synthase: kdn (109433123).
2. Citrate => Isocitrate. Citrate <=> cis-Aconitate + H2O (R01325, EC 4.2.1.3). Catalysed by aconitate hydratase: 109409733, 109419884, 109420720, 115255144. Then: Isocitrate <=> cis-Aconitate + H2O (R01900, EC 4.2.1.3). Catalysed by aconitate hydratase: 109409733, 109419884, 109420720, 115255144. Alternatively: Citrate <=> Isocitrate (R01324, EC 4.2.1.3). Catalysed by aconitate hydratase: 109409733, 109419884, 109420720, 115255144.
3. Isocitrate => 2-Oxoglutarate. Isocitrate + NADP+ <=> Oxalosuccinate + NADPH + H+ (R01899, EC 1.1.1.42). Catalysed by isocitrate dehydrogenase: 109407766, 109431241. Then: Oxalosuccinate <=> 2-Oxoglutarate + CO2 (R00268, EC 1.1.1.42). Catalysed by isocitrate dehydrogenase: 109407766, 109431241. Alternatively: Isocitrate + NADP+ <=> 2-Oxoglutarate + CO2 + NADPH + H+ (R00267, EC 1.1.1.42). Catalysed by isocitrate dehydrogenase: 109407766, 109431241. Alternatively: Isocitrate + NAD+ <=> 2-Oxoglutarate + CO2 + NADH + H+ (R00709, EC 1.1.1.41). Catalysed by isocitrate dehydrogenase (NAD+): Idh3b (109401397), 109401488, Idh3g (109410418), 109411640, Idh3a (109428133), 109432894, 115254071.

## Further reactions
* 3-Methyl-2-oxobutanoic acid <=> L-Valine. L-Valine + 2-Oxoglutarate <=> 3-Methyl-2-oxobutanoic acid + L-Glutamate (R01214, EC 2.6.1.42). Catalysed by branched-chain amino acid aminotransferase: Bcat (109410345).
* (S)-3-Methyl-2-oxopentanoic acid <=> L-Isoleucine. L-Isoleucine + 2-Oxoglutarate <=> (S)-3-Methyl-2-oxopentanoic acid + L-Glutamate (R02199, EC 2.6.1.42). Catalysed by branched-chain amino acid aminotransferase: Bcat.
* N-Acetylornithine => L-Ornithine. N-Acetylornithine + H2O <=> Acetate + L-Ornithine (R00669, EC 3.5.1.14). Catalysed by aminoacylase: 109397278, 109405345, 109423208, 115254536, 115255644.
* 2-Oxoglutarate <=> L-Glutamate. L-Alanine + 2-Oxoglutarate <=> Pyruvate + L-Glutamate (R00258, EC 2.6.1.2). Catalysed by alanine transaminase: 109409457, 109415318, 115256851.
* Links 2-Oxoglutarate + L-Phenylalanine and L-Glutamate + Phenylpyruvate. L-Phenylalanine + 2-Oxoglutarate <=> Phenylpyruvate + L-Glutamate (R00694, EC 2.6.1.1). Catalysed by aspartate aminotransferase, cytoplasmic: Got1 (109423544); aspartate aminotransferase, mitochondrial: 109409315, Got2 (109419113).
* Links 2-Oxoglutarate + L-Tyrosine and L-Glutamate + 3-(4-Hydroxyphenyl)pyruvate. L-Tyrosine + 2-Oxoglutarate <=> 3-(4-Hydroxyphenyl)pyruvate + L-Glutamate (R00734, EC 2.6.1.1). Catalysed by aspartate aminotransferase, cytoplasmic: Got1; aspartate aminotransferase, mitochondrial: 109409315, Got2.
* 2-Oxoglutarate => Succinyl-CoA. 2-Oxoglutarate + CoA + NAD+ <=> Succinyl-CoA + CO2 + NADH + H+ (R08549, EC 1.2.1.105). Catalysed by 2-oxoglutarate dehydrogenase E1 component: 109426592; dihydrolipoyl dehydrogenase: 109426525; 2-oxoglutarate dehydrogenase E2 component (dihydrolipoamide succinyltransferase): 109398975, 109425537.
* 2-Oxoadipate => Glutaryl-CoA. 2-Oxoadipate + CoA + NAD+ <=> Glutaryl-CoA + CO2 + NADH + H+ (R01933, EC 1.2.1.-). Catalysed by dihydrolipoyl dehydrogenase: 109426525; 2-oxoglutarate dehydrogenase E2 component (dihydrolipoamide succinyltransferase): 109398975, 109425537; 2-oxoadipate dehydrogenase E1 component: 109410155, 109427436.
* Pyruvate => Acetyl-CoA. Pyruvate + CoA + NAD+ <=> Acetyl-CoA + CO2 + NADH + H+ (R00209, EC 1.2.1.104). Catalysed by pyruvate dehydrogenase E1 component subunit alpha: 109404988, 109412776, 109416150, 115262661; pyruvate dehydrogenase E1 component subunit beta: Pdhb (109402150); dihydrolipoyl dehydrogenase: 109426525; pyruvate dehydrogenase E2 component (dihydrolipoyllysine-residue acetyltransferase): muc (109425142).
* 3-Methyl-2-oxobutanoic acid => 2-Methylpropanoyl-CoA. 3-Methyl-2-oxobutanoic acid + CoA + NAD+ <=> 2-Methylpropanoyl-CoA + CO2 + NADH + H+ (R01210, EC 1.2.1.25). Catalysed by 2-oxoisovalerate dehydrogenase E1 component subunit alpha: BckdhA (109419256); 2-oxoisovalerate dehydrogenase E1 component subunit beta: BckdhB (109418091); dihydrolipoyl dehydrogenase: 109426525; 2-oxoisovalerate dehydrogenase E2 component (dihydrolipoyl transacylase): Dbct (109405352), 115256367.
* 2-Oxobutanoate <=> (S)-2-Aminobutanoate. (S)-2-Aminobutanoate + 2-Oxoglutarate <=> 2-Oxobutanoate + L-Glutamate (R10991, EC 2.6.1.42). Catalysed by branched-chain amino acid aminotransferase: Bcat.
* 2-Oxobutanoate <=> (S)-2-Aminobutanoate. L-Alanine + 2-Oxobutanoate <=> Pyruvate + (S)-2-Aminobutanoate (R10992, EC 2.6.1.44). Catalysed by alanine-glyoxylate transaminase / (R)-3-amino-2-methylpropionate-pyruvate transaminase: 109426022, 115268050.
* (S)-3-Methyl-2-oxopentanoic acid => (S)-2-Methylbutanoyl-CoA. (S)-3-Methyl-2-oxopentanoic acid + CoA + NAD+ <=> (S)-2-Methylbutanoyl-CoA + CO2 + NADH + H+ (R03171, EC 1.2.1.25). Catalysed by 2-oxoisovalerate dehydrogenase E1 component subunit alpha: BckdhA; 2-oxoisovalerate dehydrogenase E1 component subunit beta: BckdhB; dihydrolipoyl dehydrogenase: 109426525; 2-oxoisovalerate dehydrogenase E2 component (dihydrolipoyl transacylase): Dbct, 115256367.
* Oxaloacetate <=> L-Aspartate. L-Aspartate + 2-Oxoglutarate <=> Oxaloacetate + L-Glutamate (R00355, EC 2.6.1.1). Catalysed by aspartate aminotransferase, cytoplasmic: Got1; aspartate aminotransferase, mitochondrial: 109409315, Got2.
* 4-Methyl-2-oxopentanoate <=> L-Leucine. L-Leucine + 2-Oxoglutarate <=> 4-Methyl-2-oxopentanoate + L-Glutamate (R01090, EC 2.6.1.42). Catalysed by branched-chain amino acid aminotransferase: Bcat.
* 4-Methyl-2-oxopentanoate => 3-Methylbutanoyl-CoA. 4-Methyl-2-oxopentanoate + CoA + NAD+ <=> 3-Methylbutanoyl-CoA + CO2 + NADH + H+ (R01651, EC 1.2.1.25). Catalysed by 2-oxoisovalerate dehydrogenase E1 component subunit alpha: BckdhA; 2-oxoisovalerate dehydrogenase E1 component subunit beta: BckdhB; dihydrolipoyl dehydrogenase: 109426525; 2-oxoisovalerate dehydrogenase E2 component (dihydrolipoyl transacylase): Dbct, 115256367.
* L-Alanine <=> Pyruvate. L-Alanine + Glyoxylate <=> Pyruvate + Glycine (R00369, EC 2.6.1.44). Catalysed by alanine-glyoxylate transaminase / (R)-3-amino-2-methylpropionate-pyruvate transaminase: 109426022, 115268050; alanine-glyoxylate transaminase / serine-glyoxylate transaminase / serine-pyruvate transaminase: 109411428, 109423636, 109428861, Agxt (115264135), 115264148.
* Links 2-Oxo-5-methylthiopentanoic acid and Homomethionine. 2-Oxo-5-methylthiopentanoic acid + L-Amino acid <=> Homomethionine + 2-Oxo acid (R08622, EC 2.6.1.-). Catalysed by branched-chain amino acid aminotransferase: Bcat.
* Links 2-Oxo-6-methylthiohexanoic acid and Dihomomethionine. 2-Oxo-6-methylthiohexanoic acid + L-Amino acid <=> Dihomomethionine + 2-Oxo acid (R08626, EC 2.6.1.-). Catalysed by branched-chain amino acid aminotransferase: Bcat.

## Modules complete in this genome
* Citrate cycle, first carbon oxidation, oxaloacetate => 2-oxoglutarate (M00010)
* Citrate cycle, second carbon oxidation, 2-oxoglutarate => oxaloacetate (M00011)
* Pyruvate oxidation, pyruvate => acetyl-CoA (M00307)

## Related pathways
* Citrate cycle (TCA cycle); Arginine biosynthesis; Alanine, aspartate and glutamate metabolism; Glycine, serine and threonine metabolism; Cysteine and methionine metabolism; Valine, leucine and isoleucine biosynthesis; Lysine degradation; Pyruvate metabolism; Propanoate metabolism
